A KEGG organism pathway
Organism: Streptococcus salivarius 57.I (Prokaryotes > Bacteria > Bacilli > Streptococcus)
Genes are placed on KEGG's reference pathway by orthology. The organism may not use every step.

Reaction sequence 1
Step 1: D-Fructose 6-phosphate + D-Glyceraldehyde 3-phosphate <=> D-Erythrose 4-phosphate + D-Xylulose 5-phosphate (R01067, EC 2.2.1.1). Catalysed by transketolase: tktA (Ssal_01499), tktA (Ssal_01674).
Step 2: D-Erythrose 4-phosphate + D-Fructose 6-phosphate <=> Sedoheptulose 7-phosphate + D-Glyceraldehyde 3-phosphate. Sedoheptulose 7-phosphate + D-Glyceraldehyde 3-phosphate <=> D-Erythrose 4-phosphate + D-Fructose 6-phosphate (R08575, EC 2.2.1.2). Catalysed by transaldolase: talA (Ssal_01500).
Step 3: Sedoheptulose 7-phosphate + D-Glyceraldehyde 3-phosphate <=> D-Ribose 5-phosphate + D-Xylulose 5-phosphate (R01641, EC 2.2.1.1). Catalysed by transketolase: tktA.
Step 4: D-Xylulose 5-phosphate <=> D-Ribulose 5-phosphate. D-Ribulose 5-phosphate <=> D-Xylulose 5-phosphate (R01529, EC 5.1.3.1). Catalysed by ribulose-phosphate 3-epimerase: rpe (Ssal_00221).
Step 5: D-Ribulose 5-phosphate <=> D-Ribose 5-phosphate. D-Ribose 5-phosphate <=> D-Ribulose 5-phosphate (R01056, EC 5.3.1.6). Catalysed by ribose 5-phosphate isomerase A: rpiA (Ssal_01026).

Reaction sequence 2 (genes listed for only part of it)
Step 1: beta-D-Glucose 6-phosphate => D-Glucono-1,5-lactone 6-phosphate. Reaction R02736 or R10907. No gene is listed for this step.
Step 2: D-Glucono-1,5-lactone 6-phosphate => 6-Phospho-D-gluconate. Reaction R02035. No gene is listed for this step.
Step 3: 6-Phospho-D-gluconate => D-Ribulose 5-phosphate. Reaction R01528 or R10221. No gene is listed for this step.
Step 4: D-Ribulose 5-phosphate <=> D-Xylulose 5-phosphate. Reaction R01529 (rpe), as in step 4 of reaction sequence 1.
Step 5: From the product of step 3: D-Ribulose 5-phosphate <=> D-Ribose 5-phosphate. Reaction R01056 (rpiA), as in step 5 of reaction sequence 1.
Step 6: D-Ribose 5-phosphate + D-Xylulose 5-phosphate <=> Sedoheptulose 7-phosphate + D-Glyceraldehyde 3-phosphate. Reaction R01641 (tktA), as in step 3 of reaction sequence 1.
Step 7: Sedoheptulose 7-phosphate + D-Glyceraldehyde 3-phosphate <=> D-Erythrose 4-phosphate + D-Fructose 6-phosphate. Reaction R08575 (talA), as in step 2 of reaction sequence 1.
Step 8: D-Erythrose 4-phosphate + D-Xylulose 5-phosphate <=> D-Fructose 6-phosphate + D-Glyceraldehyde 3-phosphate. Reaction R01067 (tktA), as in step 1 of reaction sequence 1.
Step 9: D-Fructose 6-phosphate <=> alpha-D-Glucose 6-phosphate. alpha-D-Glucose 6-phosphate <=> D-Fructose 6-phosphate (R13199, EC 5.3.1.9). Catalysed by glucose-6-phosphate isomerase: gpi (Ssal_01987).
Step 10: alpha-D-Glucose 6-phosphate <=> beta-D-Glucose 6-phosphate (R02739, EC 5.3.1.9). Catalysed by glucose-6-phosphate isomerase: gpi.

Reaction sequence 3 (genes listed for only part of it)
Step 1: D-Ribulose 5-phosphate + Formaldehyde <=> D-arabino-Hex-3-ulose 6-phosphate. Reaction R05338. No gene is listed for this step.
Step 2: D-arabino-Hex-3-ulose 6-phosphate <=> D-Fructose 6-phosphate. Reaction R05339. No gene is listed for this step.
Step 3: D-Fructose 6-phosphate => D-Fructose 1,6-bisphosphate. ATP + D-Fructose 6-phosphate <=> ADP + D-Fructose 1,6-bisphosphate (R00756, EC 2.7.1.11). Catalysed by 6-phosphofructokinase 1: pfk (Ssal_01270).
Step 4: D-Fructose 1,6-bisphosphate <=> D-Glyceraldehyde 3-phosphate. D-Fructose 1,6-bisphosphate <=> Glycerone phosphate + D-Glyceraldehyde 3-phosphate (R01068, EC 4.1.2.13). Catalysed by fructose-bisphosphate aldolase, class II: fbaA (Ssal_00114).

Further reactions
- D-Ribose 5-phosphate <=> 5-Phospho-alpha-D-ribose 1-diphosphate. ATP + D-Ribose 5-phosphate <=> AMP + 5-Phospho-alpha-D-ribose 1-diphosphate (R01049, EC 2.7.6.1). Catalysed by ribose-phosphate pyrophosphokinase: prpS (Ssal_00616), prsA1 (Ssal_02148).
- D-Glyceraldehyde 3-phosphate => 3-Phospho-D-glycerate. D-Glyceraldehyde 3-phosphate + NADP+ + H2O <=> 3-Phospho-D-glycerate + NADPH + H+ (R01058, EC 1.2.1.9). Catalysed by glyceraldehyde-3-phosphate dehydrogenase (NADP+): gapN (Ssal_01360).
- alpha-D-Glucose 6-phosphate <=> beta-D-Fructose 6-phosphate (R02740, EC 5.3.1.9). Catalysed by glucose-6-phosphate isomerase: gpi.
- alpha-D-Ribose 1-phosphate <=> D-Ribose 5-phosphate (R01057, EC 5.4.2.2, 5.4.2.7). Catalysed by phosphoglucomutase: manB (Ssal_00935); phosphopentomutase: deoB (Ssal_01027).
- 2-Deoxy-D-ribose 1-phosphate <=> 2-Deoxy-D-ribose 5-phosphate (R02749, EC 5.4.2.7). Catalysed by phosphopentomutase: deoB.
- 2-Deoxy-D-ribose 5-phosphate <=> D-Glyceraldehyde 3-phosphate. 2-Deoxy-D-ribose 5-phosphate <=> D-Glyceraldehyde 3-phosphate + Acetaldehyde (R01066, EC 4.1.2.4). Catalysed by deoxyribose-phosphate aldolase: deoC (Ssal_00948).

This pathway is Pentose phosphate pathway - Streptococcus salivarius 57.I.
KEGG pathway stf00030
Class: Metabolism > Carbohydrate metabolism

Modules complete in this genome
- PRPP biosynthesis, ribose-5P => PRPP (M00005)
- Pentose phosphate pathway, non-oxidative phase, fructose-6P => ribose-5P (M00007)
